Cardiolipin Biosynthesis CL(i-12:0/i-17:0/a-21:0/i-18:0)[rac] (SMP0455921)

Organism: Homo sapiens
Category: Metabolite Pathway / Metabolic

Description
Cardiolipin (CL) is an important component of the inner mitochondrial membrane where it constitutes about 20% of the total lipid composition. It is essential for the optimal function of numerous enzymes that are involved in mitochondrial energy metabolism (Wikipedia). Cardiolipin biosynthesis occurs mainly in the mitochondria, but there also exists an alternative synthesis route for CDP-diacylglycerol that takes place in the endoplasmic reticulum. This second route may supplement this pathway. All membrane-localized enzymes are coloured dark green in the image. First, dihydroxyacetone phosphate (or glycerone phosphate) from glycolysis is used by the cytosolic enzyme glycerol-3-phosphate dehydrogenase [NAD(+)] to synthesize sn-glycerol 3-phosphate. Second, the mitochondrial outer membrane enzyme glycerol-3-phosphate acyltransferase esterifies an acyl-group to the sn-1 position of sn-glycerol 3-phosphate to form 1-acyl-sn-glycerol 3-phosphate (lysophosphatidic acid or LPA). Third, the enzyme 1-acyl-sn-glycerol-3-phosphate acyltransferase converts LPA into phosphatidic acid (PA or 1,2-diacyl-sn-glycerol 3-phosphate) by esterifying an acyl-group to the sn-2 position of the glycerol backbone. PA is then transferred to the inner mitochondrial membrane to continue cardiolipin synthesis. Fourth, magnesium-dependent phosphatidate cytidylyltransferase catalyzes the conversion of PA into CDP-diacylglycerol. Fifth, CDP-diacylglycerol--glycerol-3-phosphate 3-phosphatidyltransferase synthesizes phosphatidylglycerophosphate (PGP). Sixth, phosphatidylglycerophosphatase and protein-tyrosine phosphatase dephosphorylates PGP to form phosphatidylglycerol (PG). Last, cardiolipin synthase catalyzes the synthesis of cardiolipin by transferring a phosphatidyl group from a second CDP-diacylglycerol to PG. It requires a divalent metal cation cofactor.

Reactions among these elements
1. Dihydroxyacetone phosphate + NADH => Glycerol 3-phosphate + NAD; enzyme: Glycerol-3-phosphate dehydrogenase [NAD(+)], cytoplasmic (GPD1)
2. Isododecanoyl-CoA + Glycerol 3-phosphate => Coenzyme A + LysoPA(i-12:0/0:0); enzyme: Glycerol-3-phosphate acyltransferase (GPAM)
3. LysoPA(i-12:0/0:0) + Isoheptadecanoyl-CoA => PA(i-12:0/i-17:0) + Coenzyme A; enzyme: 1-Acyl-sn-glycerol-3-phosphate acyltransferase epsilon (AGPAT5)
4. Cytidine triphosphate + PA(i-12:0/i-17:0) => Pyrophosphate + CDP-DG(i-12:0/i-17:0); enzyme: Phosphatidate cytidylyltransferase 2 (CDS2)
5. CDP-DG(i-12:0/i-17:0) + Glycerol 3-phosphate => PGP(i-12:0/i-17:0) + Cytidine monophosphate; enzyme: CDP-diacylglycerol--glycerol-3-phosphate 3-phosphatidyltransferase, mitochondrial (PGS1)

Proteins
Glycerol-3-phosphate dehydrogenase [NAD(+)], cytoplasmic (GPD1, P21695); 1-Acyl-sn-glycerol-3-phosphate acyltransferase epsilon (AGPAT5, Q9NUQ2); Phosphatidate cytidylyltransferase 2 (CDS2, O95674); CDP-diacylglycerol--glycerol-3-phosphate 3-phosphatidyltransferase, mitochondrial (PGS1, Q32NB8); Phosphatidylglycerophosphatase and protein-tyrosine phosphatase 1 (PTPMT1, Q8WUK0); Cardiolipin synthase (CRLS1, Q9UJA2); Glycerol-3-phosphate acyltransferase

Genes in the diagram
GPAM

Metabolites
CDP-DG(a-21:0/i-18:0); CDP-DG(i-12:0/i-17:0); Coenzyme A; Cytidine monophosphate; Cytidine triphosphate; Dihydroxyacetone phosphate; Glycerol 3-phosphate; Hydrogen Ion; Isododecanoyl-CoA; Isoheptadecanoyl-CoA; LysoPA(i-12:0/0:0); NAD; NADH; PA(i-12:0/i-17:0); PG(16:0/16:0); PGP(i-12:0/i-17:0); Phosphate; Pyrophosphate; Water

References
PMID 16678169, PMID 21173190, PMID 22409430, PMID 18238778, PMID 24549054, PMID 7772607, PMID 14702039, PMID 17974005